# Cardiolipin Biosynthesis CL(18:1(9Z)/18:0/20:3(11Z,14Z,17Z)/20:3(11Z,14Z,17Z)) (SMP0214511)

Organism: Homo sapiens
Category: Metabolite Pathway / Metabolic

## Description
Cardiolipin (CL) is an important component of the inner mitochondrial membrane where it constitutes about 20% of the total lipid composition. It is essential for the optimal function of numerous enzymes that are involved in mitochondrial energy metabolism (Wikipedia). Cardiolipin biosynthesis occurs mainly in the mitochondria, but there also exists an alternative synthesis route for CDP-diacylglycerol that takes place in the endoplasmic reticulum. This second route may supplement this pathway. All membrane-localized enzymes are coloured dark green in the image. First, dihydroxyacetone phosphate (or glycerone phosphate) from glycolysis is used by the cytosolic enzyme glycerol-3-phosphate dehydrogenase [NAD(+)] to synthesize sn-glycerol 3-phosphate. Second, the mitochondrial outer membrane enzyme glycerol-3-phosphate acyltransferase esterifies an acyl-group to the sn-1 position of sn-glycerol 3-phosphate to form 1-acyl-sn-glycerol 3-phosphate (lysophosphatidic acid or LPA). Third, the enzyme 1-acyl-sn-glycerol-3-phosphate acyltransferase converts LPA into phosphatidic acid (PA or 1,2-diacyl-sn-glycerol 3-phosphate) by esterifying an acyl-group to the sn-2 position of the glycerol backbone. PA is then transferred to the inner mitochondrial membrane to continue cardiolipin synthesis. Fourth, magnesium-dependent phosphatidate cytidylyltransferase catalyzes the conversion of PA into CDP-diacylglycerol. Fifth, CDP-diacylglycerol--glycerol-3-phosphate 3-phosphatidyltransferase synthesizes phosphatidylglycerophosphate (PGP). Sixth, phosphatidylglycerophosphatase and protein-tyrosine phosphatase dephosphorylates PGP to form phosphatidylglycerol (PG). Last, cardiolipin synthase catalyzes the synthesis of cardiolipin by transferring a phosphatidyl group from a second CDP-diacylglycerol to PG. It requires a divalent metal cation cofactor.

## Proteins
Glycerol-3-phosphate dehydrogenase [NAD(+)], cytoplasmic (GPD1, P21695); 1-Acyl-sn-glycerol-3-phosphate acyltransferase epsilon (AGPAT5, Q9NUQ2); Phosphatidate cytidylyltransferase 2 (CDS2, O95674); CDP-diacylglycerol--glycerol-3-phosphate 3-phosphatidyltransferase, mitochondrial (PGS1, Q32NB8); Phosphatidylglycerophosphatase and protein-tyrosine phosphatase 1 (PTPMT1, Q8WUK0); Cardiolipin synthase (CRLS1, Q9UJA2); Glycerol-3-phosphate acyltransferase

## Genes in the diagram
GPAM

## Metabolites
CDP-DG(18:1(9Z)/18:0); Coenzyme A; Cytidine monophosphate; Cytidine triphosphate; Dihydroxyacetone phosphate; Glycerol 3-phosphate; Hydrogen Ion; LysoPA(18:1(9Z)/0:0); NAD; NADH; Oleoyl-CoA; PA(18:1(9Z)/18:0); PG(16:0/16:0); PGP(18:1(9Z)/18:0); Phosphate; Pyrophosphate; Stearoyl-CoA; Water

## Reactions among these elements
1. Dihydroxyacetone phosphate + NADH => Glycerol 3-phosphate + NAD; catalyst: Glycerol-3-phosphate dehydrogenase [NAD(+)], cytoplasmic (GPD1)
2. Oleoyl-CoA + Glycerol 3-phosphate => Coenzyme A + LysoPA(18:1(9Z)/0:0); catalyst: Glycerol-3-phosphate acyltransferase (GPAM), glycerol-3-phosphate acyltransferase
3. LysoPA(18:1(9Z)/0:0) + Stearoyl-CoA => PA(18:1(9Z)/18:0) + Coenzyme A; catalyst: 1-Acyl-sn-glycerol-3-phosphate acyltransferase epsilon (AGPAT5)
4. Cytidine triphosphate + PA(18:1(9Z)/18:0) => Pyrophosphate + CDP-DG(18:1(9Z)/18:0); catalyst: Phosphatidate cytidylyltransferase 2 (CDS2)
5. CDP-DG(18:1(9Z)/18:0) + Glycerol 3-phosphate => PGP(18:1(9Z)/18:0) + Cytidine monophosphate; catalyst: CDP-diacylglycerol--glycerol-3-phosphate 3-phosphatidyltransferase, mitochondrial (PGS1)

## References
PMID 16678169, PMID 21173190, PMID 22409430, PMID 16460752, PMID 24549054, PMID 7772607, PMID 14702039, PMID 17974005